Transport in Pseudoroseomonas cervicalis ATCC 49957
Subsystem of 525371.3 (emmamglass/ProbioticsAndWomensHealth), a genome-scale metabolic model of Pseudoroseomonas cervicalis ATCC 49957. It holds 39 reactions.
The model file names no subsystems; reactions are grouped by the subsystem or pathway that their identifiers have in BiGG, VMH, KEGG or MetaCyc, so a group may be only a fragment of its pathway.

- H2O [extracellular] + L-Tyrosine [extracellular] + ATP [cytosol] -> ADP [cytosol] + Phosphate [cytosol] + H+ [cytosol] + L-Tyrosine [cytosol]. ATP phosphohydrolase (polar-amino-acid-importing) (EC 3.6.3.21), no gene assigned.
- H+ [extracellular] + Nitrate [extracellular] <-> H+ [cytosol] + Nitrate [cytosol]. nitrate transport in via proton symport, no gene assigned.
- 2 H+ [extracellular] + 2 L-Leucine [extracellular] <-> 2 H+ [cytosol] + 2 L-Leucine [cytosol]. Cotransport of L-leucine and H+, no gene assigned.
- L-Valine [extracellular] + H2O [extracellular] + ATP [cytosol] -> ADP [cytosol] + Phosphate [cytosol] + H+ [cytosol] + L-Valine [cytosol]. Nonpolar-Amino-Acid-Transporting Atpase (EC 3.6.3.22), no gene assigned.
- Pyridoxol [extracellular] + H2O [cytosol] + ATP [cytosol] -> ADP [cytosol] + Phosphate [cytosol] + H+ [cytosol] + Pyridoxol [cytosol]. Pyridoxine active transporter, no gene assigned.
- Co2+ [extracellular] + H2O [extracellular] + ATP [cytosol] <-> ADP [cytosol] + Phosphate [cytosol] + H+ [cytosol] + Co2+ [cytosol]. Rxnbwi-115367.Ce, no gene assigned.
- Adenosine [extracellular] <-> Adenosine [cytosol]. adenosine transport via diffusion (extracellular to periplasm), no gene assigned.
- PAN [extracellular] <-> PAN [cytosol]. Pantothenate transport via diffusion (extracellular to periplasm), no gene assigned.
- Ca2+ [extracellular] + H2O [extracellular] + ATP [cytosol] <-> Ca2+ [cytosol] + ADP [cytosol] + Phosphate [cytosol] + H+ [cytosol]. calcium efflux  via ABC system (EC 3.6.3.-, 3.6.3.8, 7.2.2.h), no gene assigned.
- 2 NADPH [cytosol] + O2 [cytosol] + 14 H+ [cytosol] -> 2 H2O [extracellular] + 2 NADP [cytosol] + 12 H+ [extracellular]. Light_rxn_1, no gene assigned.
- L-Tryptophan [extracellular] + H2O [extracellular] + ATP [cytosol] -> ADP [cytosol] + Phosphate [cytosol] + L-Tryptophan [cytosol] + H+ [cytosol]. Nonpolar-Amino-Acid-Transporting Atpase (EC 3.6.3.22), no gene assigned.
- Mn2+ [extracellular] + H2O [extracellular] + ATP [cytosol] <-> Mn2+ [cytosol] + ADP [cytosol] + Phosphate [cytosol] + H+ [cytosol]. Abc-Type Manganese Permease Complex (EC 3.6.3.35, 3.A.1.15.-, 7.2.2.c), no gene assigned.
- Nicotinamide [extracellular] <-> Nicotinamide [cytosol]. Nicotinamide Transport, no gene assigned.
- Folate [extracellular] <-> Folate [cytosol]. Folate Transport (Plasma Membrane), no gene assigned.
- Sulfate [extracellular] + 2 Na+ [extracellular] <-> 2 Na+ [cytosol] + Sulfate [cytosol]. sulfate transport via sodium symport, no gene assigned.
- Phosphate [extracellular] + H2O [extracellular] + ATP [cytosol] -> ADP [cytosol] + 2 Phosphate [cytosol] + H+ [cytosol]. Phosphate-Transporting Atpase (EC 3.6.3.27, 3.A.1.7.-, 7.3.2.1), no gene assigned.
- 2 L-Phenylalanine [extracellular] + 2 H+ [extracellular] <-> 2 L-Phenylalanine [cytosol] + 2 H+ [cytosol]. Cotransport of L-phenylalanine and H+, no gene assigned.
- 3 ADP [cytosol] + 3 Phosphate [extracellular] + 14 H+ [extracellular] <-> 3 H2O [cytosol] + 3 ATP [cytosol] + 11 H+ [cytosol]. Light_rxn_2, no gene assigned.
- Riboflavin [extracellular] <-> Riboflavin [cytosol]. Riboflavin permease, no gene assigned.
- 2 H+ [extracellular] + 2 L-Histidine [extracellular] <-> 2 H+ [cytosol] + 2 L-Histidine [cytosol]. Cotransport of L-histidine and H+, no gene assigned.
- Thiamin [extracellular] + H2O [extracellular] + ATP [cytosol] -> ADP [cytosol] + Phosphate [cytosol] + H+ [cytosol] + Thiamin [cytosol]. Thiamine Transport Via Abc System (EC 7.6.2.p), no gene assigned.
- 2 Cl- [extracellular] + H+ [extracellular] <-> H+ [cytosol] + 2 Cl- [cytosol]. Chloride/Proton Antiport, no gene assigned.
- 2 L-Methionine [extracellular] + 2 H+ [extracellular] <-> 2 L-Methionine [cytosol] + 2 H+ [cytosol]. Cotransport of L-methionine and H+, no gene assigned.
- BIOT [extracellular] + H2O [extracellular] + ATP [cytosol] -> ADP [cytosol] + Phosphate [cytosol] + H+ [cytosol] + BIOT [cytosol]. Biotin ABC transporter, no gene assigned.
- H2O [extracellular] + ATP [cytosol] + Mg [extracellular] -> ADP [cytosol] + Phosphate [cytosol] + H+ [cytosol] + Mg [cytosol]. Mg2+-Importing Atpase (EC 3.6.3.2, 7.2.2.m), no gene assigned.
- 2 Glycine [extracellular] + 2 H+ [extracellular] <-> 2 Glycine [cytosol] + 2 H+ [cytosol]. Cotransport of L-glycine and H+, no gene assigned.
- L-Arginine [extracellular] + L-Glutamine [extracellular] <-> L-Arginine [cytosol] + L-Glutamine [cytosol]. sodium independent glutamine/arginine exchange, no gene assigned.
- 2 L-Serine [extracellular] + 2 H+ [extracellular] <-> 2 L-Serine [cytosol] + 2 H+ [cytosol]. Cotransport of L-serine and H+, no gene assigned.
- L-Lysine [extracellular] + H+ [extracellular] <-> L-Lysine [cytosol] + H+ [cytosol]. L-Lysine Transport Out Via Proton Antiport Reversible, no gene assigned.
- L-Isoleucine [extracellular] + Na+ [extracellular] <-> L-Isoleucine [cytosol] + Na+ [cytosol]. L-Isoleucine Transport In Via Sodium Symport, no gene assigned.
- 2 L-Alanine [extracellular] + 2 H+ [extracellular] <-> 2 L-Alanine [cytosol] + 2 H+ [cytosol]. Cotransport of L-alanine and H+, no gene assigned.
- L-Proline [extracellular] + Na+ [extracellular] <-> L-Proline [cytosol] + Na+ [cytosol]. Na+/Proline-L Symporter, no gene assigned.
- L-Aspartate [extracellular] + Na+ [extracellular] <-> L-Aspartate [cytosol] + Na+ [cytosol]. Aspartate:Na+ symporter, no gene assigned.
- L-Asparagine [extracellular] + Na+ [extracellular] <-> L-Asparagine [cytosol] + Na+ [cytosol]. Asparagine/Na+ symporter, no gene assigned.
- L-Threonine [extracellular] + Na+ [extracellular] <-> L-Threonine [cytosol] + Na+ [cytosol]. L-threonine  via sodium symport (periplasm), no gene assigned.
- L-Glutamate [extracellular] + 2 Na+ [extracellular] <-> L-Glutamate [cytosol] + 2 Na+ [cytosol]. TRANS-RXN-122.cp, no gene assigned.
- Phosphate [extracellular] + 3 Na+ [extracellular] <-> Phosphate [cytosol] + 3 Na+ [cytosol]. Phosphate Transport In/Out Via Three Na+ Symporter (EC 2.A.58.-.-), no gene assigned.
- D-Glucose [extracellular] <-> D-Glucose [cytosol]. glucose transport via diffusion (extracellular to periplasm), no gene assigned.
- 2 H+ [extracellular] + 2 L-Cysteine [extracellular] <-> 2 H+ [cytosol] + 2 L-Cysteine [cytosol]. Cotransport of L-cysteine and H+, no gene assigned.